# Cardiolipin Biosynthesis CL(a-13:0/a-17:0/a-15:0/i-24:0)[rac] (SMP0418727)

Organism: Mus musculus
Category: Metabolite Pathway / Metabolic

## Summary
Cardiolipin (CL) is an important component of the inner mitochondrial membrane where it constitutes about 20% of the total lipid composition. It is essential for the optimal function of numerous enzymes that are involved in mitochondrial energy metabolism (Wikipedia). Cardiolipin biosynthesis occurs mainly in the mitochondria, but there also exists an alternative synthesis route for CDP-diacylglycerol that takes place in the endoplasmic reticulum. This second route may supplement this pathway. All membrane-localized enzymes are coloured dark green in the image. First, dihydroxyacetone phosphate (or glycerone phosphate) from glycolysis is used by the cytosolic enzyme glycerol-3-phosphate dehydrogenase [NAD(+)] to synthesize sn-glycerol 3-phosphate. Second, the mitochondrial outer membrane enzyme glycerol-3-phosphate acyltransferase esterifies an acyl-group to the sn-1 position of sn-glycerol 3-phosphate to form 1-acyl-sn-glycerol 3-phosphate (lysophosphatidic acid or LPA). Third, the enzyme 1-acyl-sn-glycerol-3-phosphate acyltransferase converts LPA into phosphatidic acid (PA or 1,2-diacyl-sn-glycerol 3-phosphate) by esterifying an acyl-group to the sn-2 position of the glycerol backbone. PA is then transferred to the inner mitochondrial membrane to continue cardiolipin synthesis. Fourth, magnesium-dependent phosphatidate cytidylyltransferase catalyzes the conversion of PA into CDP-diacylglycerol. Fifth, CDP-diacylglycerol--glycerol-3-phosphate 3-phosphatidyltransferase synthesizes phosphatidylglycerophosphate (PGP). Sixth, phosphatidylglycerophosphatase and protein-tyrosine phosphatase dephosphorylates PGP to form phosphatidylglycerol (PG). Last, cardiolipin synthase catalyzes the synthesis of cardiolipin by transferring a phosphatidyl group from a second CDP-diacylglycerol to PG. It requires a divalent metal cation cofactor.

## References
PMID 3027100, PMID 3755721, PMID 3015943, PMID 1721057, PMID 16682971, PMID 16141072